1321820.5 (emmamglass/ProbioticsAndWomensHealth), a genome-scale metabolic model of Gemella bergeri ATCC 700627: subsystems with one or two reactions
The model file names no subsystems; reactions are grouped by the subsystem or pathway that their identifiers have in BiGG, VMH, KEGG or MetaCyc, so a group may be only a fragment of its pathway.
Identifiers like llu:AKJ09_01258 are KEGG genes, often of other species, which seem to stand in for this genome's matching genes.

Fluorobenzoate degradation
- 5-Fluoromuconolactone + H2O ⇌ F- + 2 H+ + Maleylacetate in the cytosol. 5-fluoromuconolactone lactonohydrolase (EC 3.1.1.45), encoded by llu:AKJ09_01258.
- 4-Fluoromuconolactone + H2O ⇌ 2 H+ + F- + Maleylacetate in the cytosol. 4-fluoromuconolactone lactonohydrolase (EC 3.1.1.45), encoded by llu:AKJ09_01258.

Toluene degradation
- 2-Chloro-5-methyl-cis-dienelactone + H2O ⇌ 2-Chloro-5-methylmaleylacetate + H+ in the cytosol. Dienelactone Hydrolase (EC 3.1.1.45), encoded by llu:AKJ09_01258.
- 3-Chloro-2-methylmaleylacetate + H+ → 3-Chloro-2-methyldienelactone + H2O in the cytosol. Dienelactone Hydrolase (EC 3.1.1.45), encoded by llu:AKJ09_01258.

Glycosphingolipid biosynthesis - ganglio series
- GM2 + H2O ⇌ N-Acetyl-beta-D-galactosamine + GM3 in the cytosol. N-Acetyl-D-galactosaminyl-(N-acetylneuraminyl)-D-galactosyl-D- glucosylceramide N-acetylhexosaminohydrolase (EC 3.2.1.52), encoded by sor:SOR_0054.

Aminoacyl-tRNA biosynthesis
- Glu-tRNA(Gln) + H2O + ATP + L-Glutamine ⇌ Gln-tRNA(Gln) + ADP + Phosphate + L-Glutamate + H+ in the cytosol. Glu-Trna(Gln):L-Glutamine Amido-Ligase(Adp-Forming) (EC 6.3.5.7), encoded by got:AXE85_06425 or got:AXE85_06415 or got:AXE85_06420.
- Asn-tRNA(Asn) + ADP + Phosphate + L-Glutamate + 2 H+ ⇌ Asp-tRNA(Asn) + H2O + ATP + L-Glutamine in the cytosol. Asp-tRNA(Asn):L-glutamine amido-ligase (ADP-forming) (EC 6.3.5.6), encoded by got:AXE85_06425 or got:AXE85_06415 or got:AXE85_06420.

Valine, leucine and isoleucine biosynthesis
- L-Valine + Pyruvate ⇌ 3-Methyl-2-oxobutanoate + L-Alanine in the cytosol. Valine--Pyruvate Aminotransferase (EC 2.6.1.66), encoded by shi:Shel_16560.

Taurine and hypotaurine metabolism
- Phosphate + Acetyl-CoA ⇌ Acetylphosphate + CoA in the cytosol. Acetyl-Coa:Phosphate Acetyltransferase (EC 2.3.1.8), encoded by got:AXE85_07985.
- Acetate + ATP ⇌ ADP + Acetylphosphate in the cytosol. Acetate Kinase (Ec:2.7.2.1) (EC 2.7.2.15), encoded by achr:C2U31_11105 or got:AXE85_04905.

beta-Alanine metabolism
- 3-Hydroxypropanoyl-CoA ⇌ Acrylyl-CoA + H2O in the cytosol. 3-Hydroxypropionyl-CoA hydro-lyase (EC 4.2.1.116, 4.2.1.17), encoded by dex:HWD60_13890.
- 3-Aminopropanal + H2O + NAD ⇌ beta-Alanine + NADH + 2 H+ in the cytosol. 3-aminopropanal:NAD+ oxidoreductase (EC 1.2.1.-, 1.2.1.19, 1.2.1.3), encoded by got:AXE85_04955.

unsaturated, even numbered fatty acid beta-oxidation
- 3-Hydroxybutanoyl-CoA ⇌ H2O + Crotonyl-CoA in the cytosol. Atech2 (EC 4.2.1.119, 4.2.1.17, 4.2.1.55), encoded by dex:HWD60_13890.

Butirosin and neomycin biosynthesis
- FMNH2 + NAD ⇌ FMN + NADH + H+ in the cytosol. FMNH2:NAD+ oxidoreductase (EC 1.5.1.-, 1.5.1.29, 1.5.1.39), encoded by ljo:LJ_0548 or got:AXE85_06405.
- NADPH + FMN + H+ ⇌ NADP + FMNH2 in the cytosol. FMN reductase (EC 1.5.1.-, 1.5.1.29, 1.5.1.38), encoded by got:AXE85_06405.

pyruvate fermentation to acetate and lactate I
- NAD + CoA + Pyruvate ⇌ NADH + CO2 + Acetyl-CoA in the cytosol. Pyruvate Dehydrogenase (EC 1.2.1.-, 1.2.1.M10, 1.2.4.1), encoded by got:AXE85_07650 or got:AXE85_04800 or geq:CG018_06935 or got:AXE85_07635 or got:AXE85_07640 or got:AXE85_04810 or got:AXE85_04805 or got:AXE85_07645.

Arachidonic acid metabolism
- 15(S)-HPETE + 2 GSH → Oxidized glutathione + 15(S)-HETE + H2O in the cytosol. Glutathione: 15-HPETE oxidoreductase (EC 1.11.1.9), encoded by csr:Cspa_c10550.
- 5(S)-HPETE + 2 GSH → 5-HETE + H2O + Oxidized glutathione in the cytosol. Glutathione: 5-HPETE oxidoreductase (EC 1.11.1.9), encoded by csr:Cspa_c10550.

Styrene degradation
- Acrylamide + H2O → Acrylate + NH3 in the cytosol. Acrylamidase (EC 3.5.1.4), encoded by geq:CG018_01815 or gmo:NCTC11323_00329 or vei:Veis_0353 or lagg:B0E33_10030.
- O2 + 3-Vinylcatechol → 2-Hydroxy-6-oxoocta-2,4,7-trienoate + H+ in the cytosol. rxn03704 (EC 1.13.11.2), encoded by got:AXE85_01250.

molybdenum cofactor biosynthesis
- Molybdate + 5'-O-{[({[(5aR,8R,9aR)-2-amino-4-oxo-6-sulfanyl-7-sulfido-3,5,5a,8,9a,10-hexahydro-4H-pyrano[3,2-g]pteridin-8-yl]methoxy}phosphinato)oxy]phosphinato}adenosine + H+ ⇌ Mo-molybdopterin + H2O + AMP in the cytosol. Adenylyl-Molybdopterin:Molybdate Molybdate Transferase (Amp-Forming) (EC 2.10.1.1), encoded by aai:AARI_04680 or iva:Isova_2221.

glycerol degradation V
- Phosphoenolpyruvate + Glycerone → Glycerone-phosphate + Pyruvate in the cytosol. Phosphoenolpyruvate:glycerone phosphotransferase (EC 2.7.1.121), encoded by sacg:FDZ84_06215.

Carbon fixation in photosynthetic organisms
- D-fructose-6-phosphate + Glyceraldehyde3-phosphate ⇌ D-Xylulose5-phosphate + D-Erythrose4-phosphate in the cytosol. Transketolase, Putative (EC 2.2.1.1), encoded by got:AXE85_05400.
- D-Erythrose4-phosphate + Glycerone-phosphate ⇌ Sedoheptulose 1,7-bisphosphate in the cytosol. Sedoheptulose 1,7-Bisphosphate D-Glyceraldehyde-3-Phosphate-Lyase (EC 4.1.2.-, 4.1.2.13), encoded by got:AXE85_06040.

Xylene degradation
- 4-Methylcatechol + O2 → 2-Hydroxy-5-methyl-cis,cis-muconic semialdehyde + H+ in the cytosol. 4-Methylcatechol:oxygen 2,3-oxidoreductase(decyclizing) (EC 1.13.11.2), encoded by got:AXE85_01250.
- 3-Methylcatechol + O2 → 2-Hydroxy-6-oxo-hept-2,4-dienoate + H+ in the cytosol. 3-Methylcatechol:oxygen 2,3-oxidoreductase(decyclizing) (EC 1.13.11.2), encoded by got:AXE85_01250.

Naphthalene degradation
- (2-Naphthyl)methanol + NAD ⇌ 2-Naphthaldehyde + NADH + H+ in the cytosol. Alcohol:Nad+ Oxidoreductase (EC 1.1.1.1), encoded by got:AXE85_01295 or lli:uc509_1501 or got:AXE85_01330.
- 1-Naphthalenemethanol + NAD ⇌ 1-Naphthaldehyde + NADH + H+ in the cytosol. 1-Hydroxymethylnaphthalene:Nad+ Oxidoreductase (EC 1.1.1.1), encoded by got:AXE85_01295 or lli:uc509_1501 or got:AXE85_01330.

superpathway of cytosolic glycolysis (plants), pyruvate dehydrogenase and TCA cycle
- NAD + CoA + 2-Oxoglutarate ⇌ NADH + CO2 + Succinyl-CoA in the cytosol. 2-Oxoglutarate dehydrogenase complex (EC 1.2.1.M9, 1.2.4.2, 1.8.1.4), encoded by geq:CG018_06935 or got:AXE85_07635.

base-degraded thiamine salvage
- NH3 + Toxopyrimidine → (4-amino-2-methylpyrimidin-5-yl)methanaminium + H2O + H+ in the cytosol. 4-amino-5-aminomethyl-2-methylpyrimidine aminohydrolase (EC 3.5.99.2), encoded by geq:CG018_04060.

Biosynthesis of unsaturated fatty acids
- 3-Oxostearoyl-CoA + NADPH + H+ ⇌ 3-Hydroxystearoyl-CoA + NADP in the cytosol. rxn07573 (EC 1.1.1.-), encoded by dwd:DSCW_59060 or pagh:NIES204_35430.

Ascorbate and aldarate metabolism
- L-Ascorbate + Protein N-pros-phosphohistidine ⇌ L-Ascorbate 6-phosphate + Protein histidine in the cytosol. rxn07486 (EC 2.7.1.69), encoded by bcir:C2I06_15950.
- Glucurone + 2 H2O + NAD ⇌ D-Glucarate + NADH + 3 H+ in the cytosol. D-Glucuronolactone:NAD+ oxidoreductase (EC 1.2.1.3), encoded by got:AXE85_04955.

Retinol metabolism
- Retinol + NAD ⇌ Retinal + NADH + H+ in the cytosol. Retinol Dehydrogenase (EC 1.1.1.1, 1.1.1.105), encoded by lli:uc509_1501.

Streptomycin biosynthesis
- D-Glucose + ATP ⇌ ADP + H+ + D-glucose-6-phosphate in the cytosol. Hexokinase (EC 2.7.1.1, 2.7.1.2), encoded by sale:EPH95_14870.

Phenylpropanoid biosynthesis
- 5-Hydroxyferuloyl-CoA + S-Adenosyl-L-methionine ⇌ Sinapoyl-CoA + S-Adenosyl-homocysteine + H+ in the cytosol. S-Adenosyl-L-Methionine:Caffeoyl-Coa 3-O-Methyltransferase (EC 2.1.1.104), encoded by bce:BC4378.

Inositol phosphate metabolism
- (2R,3R,4S,5S,6R)-2,3,4,5,6-pentahydroxycyclohexanone ⇌ 2-Inosose in the cytosol. 2,4,6/3,5-pentahydroxycyclohexanone 2-isomerase (EC 5.3.99.-, 5.3.99.11), encoded by bst:GYO_4375.
- scyllo-Inositol + NADP ⇌ NADPH + H+ + 2-Inosose in the cytosol. scyllo-inositol:NADP+ oxidoreductase (EC 1.1.1.-, 1.1.1.371), encoded by geq:CG018_04230.

Clavulanic acid biosynthesis
- Clavulanate-9-aldehyde + NADPH + H+ ⇌ Clavulanate + NADP in the cytosol. clavulanate:NADP+ oxidoreductase, encoded by svi:Svir_33490.

Caprolactam degradation
- 2-Oxepanone + H2O → 6-Hydroxyhexanoate + H+ in the cytosol. epsilon-Caprolactone lactonohydrolase (EC 3.1.1.-, 3.1.1.17), encoded by lmoi:VV02_16325 or geq:CG018_05020.

Biosynthesis of ansamycins
- Aminofructose 6-phosphate + ribose-5-phosphate ⇌ Iminoerythrose 4-phosphate + Sedoheptulose7-phosphate in the cytosol. 1-deoxy-1-imino-D-erythrose 4-phosphate synthase (EC 2.2.1.1), encoded by got:AXE85_05400.

Lipoic acid metabolism
- ATP + (R)-Lipoic acid → PPi + Lipoyl-AMP in the cytosol. ATP:lipoate adenylyltransferase (EC 2.7.7.63), encoded by blq:L21SP5_02273 or got:AXE85_06835.
- Lipoyl-AMP + Apoprotein ⇌ Protein N6-(lipoyl)lysine + AMP + 2 H+ in the cytosol. rxn07585 (EC 2.7.7.63), encoded by blq:L21SP5_02273 or got:AXE85_06835.

Synthesis and degradation of ketone bodies
- H2O + Acetyl-CoA + Acetoacetyl-CoA → CoA + H+ + HMG-CoA in the cytosol. Hydroxymethylglutaryl Coa Synthase, Mitochondrial (EC 2.3.3.10, 4.1.3.5), encoded by got:AXE85_00150.

Penicillin and cephalosporin biosynthesis
- Cephalosporin C + H2O ⇌ Deacetylcephalosporin C + Acetate + H+ in the cytosol. Cephalosporin-C acetylhdrolase (EC 3.1.1.41), encoded by got:AXE85_07430 or got:AXE85_07425.

Citrate cycle (TCA cycle)
- Q + Succinate ⇌ QH2 + Fumarate in the cytosol. Complex_II (EC 1.3.5.1), encoded by lpd:AYR62_15150 or gap:GAPWK_1458.

Histidine metabolism
- Imidazole acetaldehyde + H2O + NAD ⇌ 4-Imidazoleacetate + NADH + 2 H+ in the cytosol. Imidazole acetaldehyde:NAD+ oxidoreductase (EC 1.2.1.3), encoded by got:AXE85_04955.

superpathway of seleno-compound metabolism
- O-Acetyl-L-serine + Selenide ⇌ Selenocysteine + Acetate in the cytosol. O3-Acetyl-L-serine acetate-lyase (adding hydrogen sulfide) (EC 2.5.1.47), encoded by got:AXE85_08020.

Ether lipid metabolism
- Plasmenylethanolamine + H2O ⇌ Aminoethanol + 2-Acyl-1-(1-alkenyl)-sn-glycero-3-phosphate + H+ in the cytosol. R07385 (EC 3.1.4.4), encoded by dms:E8L03_04965.

nitrite-dependent anaerobic methane oxidation
- 2 NO ⇌ O2 + N2 in the cytosol. R09996, no gene assigned.

poly(ribitol phosphate) wall teichoic acid biosynthesis I (B. subtilis)
- Undecaprenyl diphospho N-acetyl-glucosamine + UDP-N-acetyl-D-mannosamine ⇌ N-Acetyl-beta-D-mannosaminyl-1,4-N-acetyl-D- glucosaminyldiphosphoundecaprenol + UDP in the cytosol. Udp-N-Acetyl-D-Mannosamine:N-Acetyl-Beta-D-Glucosaminyldiphosphoundecaprenol Beta-1,4-N-Acetylmannosaminyltransferase (EC 2.4.1.187), no gene assigned.

capsaicin biosynthesis
- Isobutyryl-CoA + 2 Malonyl-acyl-carrierprotein- + 3 H2O + H+ ⇌ (E)-8-methyl-6-nonenoate + 4 O2 + CoA + 2 ACP in the cytosol. RXN-8926, no gene assigned.
- 9 NADPH + 8 H+ + Isobutyryl-CoA + 2 Malonyl-acyl-carrierprotein- ⇌ 5 H2O + 9 NADP + CoA + 2 ACP + (E)-8-methyl-6-nonenoate in the cytosol. rxn41088_c, no gene assigned.

Bisphenol degradation
- 4-Hydroxyphenylacetate + H2O ⇌ Quinol + Acetate in the cytosol. 4-Hydroxyphenylacetate Hydrolase (EC 3.1.1.-, 3.1.1.2), no gene assigned.

4-aminophenol degradation
- p-Aminophenol + H2O + H+ ⇌ NH3 + Quinol in the cytosol. benzene-1,4-diol synthase (EC 3.5.4.-), no gene assigned.

suberin monomers biosynthesis
- L-Phenylalanine → NH3 + (E)-Cinnamate in the cytosol. Phenylalanine Ammonia-Lyase (EC 4.3.1.24, 4.3.1.25, 4.3.1.5), no gene assigned.

orthanilate degradation
- (2Z,4E)-2-hydroxyhexa-2,4-dienedioate ⇌ (3E)-2-oxohex-3-enedioate in the cytosol. RXN-13120, no gene assigned.

toluene degradation IV (aerobic) (via catechol)
- H2O + NAD + 2-Hydroxymuconic semialdehyde ⇌ NADH + 2 H+ + (2Z,4E)-2-hydroxyhexa-2,4-dienedioate in the cytosol. rxn40789_c (EC 1.2.1.85), no gene assigned.

nitrate reduction V (assimilatory)
- 4 H+ + Nitrite + 3 NADH-P-OR-NOP ⇌ 2 H2O + NH3 + 3 NAD(P)+ in the cytosol. Nitrite reductase (NAD(P)H) (EC 1.7.1.4), no gene assigned.

iron reduction and absorption
- 2 Fe2+ [extracellular] ⇌ 2 Fe2+ [cytosol]. RXN-9458.ce, no gene assigned.

L-lysine degradation XI (mammalian)
- Allysine + H2O + NAD(P)+ ⇌ 2 H+ + L-2-Aminoadipate + NADH-P-OR-NOP in the cytosol. L-Alpha-Aminoadipate Delta-Semialdehyde:Nad+ Oxidoreductase (EC 1.2.1.31), no gene assigned.

L-lysine degradation VI
- 2-Oxoglutarate + L-Lysine ⇌ L-Glutamate + Allysine in the cytosol. L-Lysine:2-Oxoglutarate 6-Aminotransferase, no gene assigned.

nitrate reduction II (assimilatory)
- 6 Oxidized-ferredoxins + 2 H2O + NH3 ⇌ 6 Reduced-ferredoxins + 7 H+ + Nitrite in the cytosol. Ferredoxin-Nitrite Reductase (EC 1.7.7.1), no gene assigned.

nitrogen fixation II (flavodoxin)
- 6 Reduced-flavodoxins + H2O + ATP + 7 H+ + N2 ⇌ 6 Oxidized-flavodoxins + ADP + Phosphate + 2 NH3 in the cytosol. Reduced Flavodoxin:Dinitrogen Oxidoreductase (Atp-Hydrolysing) (EC 1.19.6.1), no gene assigned.

enterobacterial common antigen biosynthesis
- UDP-N-acetylglucosamine + Undecaprenylphosphate ⇌ UMP + Undecaprenyl diphospho N-acetyl-glucosamine in the cytosol. Udp-N-Acetyl-D-Glucosamine:Undecaprenyl-Phosphate N-Acetyl-D-Glucosamine Phosphotransferase (EC 2.7.8.33), no gene assigned.

L-leucine degradation I
- NAD + CoA + 4MOP ⇌ Isovaleryl-CoA + NADH + CO2 in the cytosol. 4-Methyl-2-Oxopentanoate:Nad+ Oxidoreductase (Coa-Mehtylpropanoylating) (EC 1.2.1.25), no gene assigned.

rubber biosynthesis
- Isopentenyldiphosphate + Farnesyldiphosphate → trans,trans,cis-Geranylgeranyl diphosphate + PPi + H+ in the cytosol. Farnesyl Diphosphate:Isopentenyl Diphosphate Farnesyl Cistransferase (EC 2.5.1.-), no gene assigned.

L-isoleucine biosynthesis V
- CoA + 3MOP + 2 Oxidized-ferredoxins ⇌ CO2 + H+ + 2-Methylbutyryl-CoA + 2 Reduced-ferredoxins in the cytosol. rxn41988_c, no gene assigned.

2-amino-3-carboxymuconate semialdehyde degradation to glutaryl-CoA
- NAD + 2-Oxoadipate ⇌ NADH + H+ + (3E)-2-oxohex-3-enedioate in the cytosol. rxn44063_c, no gene assigned.

L-lysine biosynthesis I
- Pyruvate + L-Aspartate4-semialdehyde → Dihydrodipicolinate + 2 H2O + H+ in the cytosol. L-Aspartate-4-Semialdehyde Hydro-Lyase (Adding Pyruvate And Cyclizing) (EC 4.2.1.52), no gene assigned.

nitrate reduction I (denitrification)
- Nitrite [extracellular] + Nitrate [extracellular] ⇌ Nitrite [cytosol] + Nitrate [cytosol]. nitrate transport in via nitrite antiport, no gene assigned.

hydrogen production I
- NAD + 2 H2 + 2 Oxidized-ferredoxins ⇌ NADH + 3 H+ + 2 Reduced-ferredoxins in the cytosol. bifurcating [FeFe] hydrogenase (EC 1.12.1.4), no gene assigned.

glycolate degradation II
- H+ + 6 Glycolate → 4 H2O + 2 CO2 + Acetate + 2 Succinate in the cytosol. RXN-1744, no gene assigned.

1,3-propanediol biosynthesis (engineered)
- D-Glucose [extracellular] + H+ [extracellular] ⇌ D-Glucose [cytosol] + H+ [cytosol]. D-glucose transport in via proton symport (periplasm), no gene assigned.